Unassigned in Salmonella enterica subsp. enterica serovar Typhimurium str. LT2
Subsystem of salmonella_gem (brianjamesschmidt/gim3e), a genome-scale metabolic model of Salmonella enterica subsp. enterica serovar Typhimurium str. LT2. It holds 19 reactions and 28 genes.

1. aconitate isomerase spontaneous, EC 5.3.3.7
   trans-Aconitate <-> cis-Aconitate  (cytoplasm)
   Genes: none (spontaneous)

2. ATP maintenance requirement, EC 3.6.1.15, 3.6.1.3, 3.6.1.5
   H2O + ATP -> Phosphate + H + ADP  (cytoplasm)

3. Cyanide sulfurtransferase, EC 2.8.1.1
   Hydrogen-cyanide + Thiosulfate -> Sulfite + H + Thiocyanate  (cytoplasm)
   Genes: glpE [STM3525]

4. DsbA protein reoxidation reaction aerobic
   Ubiquinone-8 [cytoplasm] + periplasmic-protein-disulfide-isomerase-I-reduced [periplasm] -> Ubiquinol-8 [cytoplasm] + periplasmic-protein-disulfide-isomerase-I-oxidized [periplasm]
   Genes: dsbA [STM3997] and dsbB [STM1807]

5. DsbA protein reoxidation reaction anaerobic
   Menaquinone-8 [cytoplasm] + periplasmic-protein-disulfide-isomerase-I-reduced [periplasm] -> periplasmic-protein-disulfide-isomerase-I-oxidized [periplasm] + Menaquinol-8 [cytoplasm]
   Genes: dsbA [STM3997] and dsbB [STM1807]

6. DsbCglutathione thiotransferase
   protein-disulfide-isomerase-II-oxidized + 2 Reduced-glutathione -> Oxidized-glutathione + protein-disulfide-isomerase-II-reduced  (periplasm)
   Genes: dsbC [STM3043]

7. DsbD reductase
   fused-thioldisulfide-interchange-protein-oxidized + Reduced-thioredoxin -> fused-thioldisulfide-interchange-protein-reduced + Oxidized-thioredoxin  (cytoplasm)
   Genes: (dsbD [STM4323] and trxA [STM3915]) or (dsbD [STM4323] and trxC [STM2649])

8. DsbGglutathione thiotransferase
   2 Reduced-glutathione + periplasmic-disulfide-isomerasethiol-disulphide-oxidase-oxidized -> Oxidized-glutathione + periplasmic-disulfide-isomerasethiol-disulphide-oxidase-reduced  (periplasm)
   Genes: dsbG [STM0607]

9. flavodoxin reductase NADPH, EC 1.19.1.1, 1.19.1.
   Nicotinamide-adenine-dinucleotide-phosphate--reduced + flavodoxin-oxidized + H -> flavodoxin-reduced + Nicotinamide-adenine-dinucleotide-phosphate  (cytoplasm)
   Genes: (fldA [STM0694] and fpr [STM4084]) or (fldB [STM3045] and fpr [STM4084])

10. glutaredoxin reductase, EC 1.8.4.2
   glutaredoxin-oxidized + 2 Reduced-glutathione -> glutaredoxin-reduced + Oxidized-glutathione  (cytoplasm)
   Genes: grxC [STM3702] or grxA [STM0872] or ydhD [STM1433] or grxB [STM1165]

11. HCO3 equilibration reaction, EC 4.2.1.1
   H2O + CO2 <-> Bicarbonate + H  (cytoplasm)
   Genes: yadF [STM0171]

12. oxamate transcarbamoylase, EC 2.1.3.5
   Phosphate + Oxalureate -> Oxamate + Carbamoyl-phosphate  (cytoplasm)

13. Carbamate kinase, EC 2.7.2.2
   Ammonium + ATP + CO2 <-> 2 H + ADP + Carbamoyl-phosphate  (cytoplasm)
   Genes: arcC [STM0532] or STM4466

14. Selenophosphate synthase, EC 2.7.9.3
   ATP + Selenide + H2O -> Selenophosphate + Phosphate + AMP  (cytoplasm)
   Genes: selD [STM1297]

15. superoxide dismutase, EC 1.15.1.1
   2 Superoxide-anion + 2 H -> O2 + Hydrogen-peroxide  (cytoplasm)
   Genes: sodA [STM4055] or sodB [STM1431] Closed in the default model.

16. hydrogen peroxide reductase thioredoxin, EC 1.11.1.15, 1.11.1.16
   Hydrogen-peroxide + Reduced-thioredoxin -> 2 H2O + Oxidized-thioredoxin  (cytoplasm)
   Genes: ((ahpF [STM0609] and ahpC [STM0608]) or (ahpF [STM0609] and STM0402)) and (trxC [STM2649] or trxA [STM3915])

17. catalase, EC 1.11.1.21, 1.11.1.6
   2 Hydrogen-peroxide -> 2 H2O + O2  (cytoplasm)
   Genes: katE [STM1318] or katG [STM4106] or STM1731 Closed in the default model.

18. superoxide dismutase, EC 1.15.1.1
   2 H + 2 Superoxide-anion -> Hydrogen-peroxide + O2  (periplasm)
   Genes: sodC [STM1440] or sodC [STM1044] Closed in the default model.

19. uricase, EC 1.7.3.3
   O2 + Urate + 2 H2O -> Hydrogen-peroxide + CO2 + Allantoin  (cytoplasm)